One subsystem of S1SBMLmodel (MolecularBioinformatics/NAD-GSMM), a genome-scale metabolic model of Homo sapiens: 32 reactions and 3 genes.

reaction | equation | compartment | EC | gene rule | PMID
ACCOAC ATP + Acetyl-CoA + HCO3- --> ADP + Orthophosphate + Malonyl-CoA | Acetyl-CoA + ATP + HCO3- -> ADP + H + Orthophosphate + Malonyl-CoA | unknownCompartment1 | 6.4.1.2 | ACACA or ACACB | -
MCOATA Malonyl-CoA + Acyl-carrier protein --> CoA + Malonyl-[acyl-carrier protein] | Malonyl-CoA + acyl carrier protein <-> CoA + Malonyl-[acyl-carrier protein] | unknownCompartment1 | 2.3.1.39 | FASN | -
r0678 Acetyl-[acyl-carrier protein] + Malonyl-[acyl-carrier protein] --> Acetoacetyl-[acp] + CO2 + Acyl-carrier protein | H + Malonyl-[acyl-carrier protein] + Acetyl-ACP -> CO2 + acyl carrier protein + Acetoacetyl-ACP | unknownCompartment1 | 2.3.1.85 | FASN | -
ACOATA Acetyl-CoA + Acyl-carrier protein --> CoA + Acetyl-[acyl-carrier protein] | Acetyl-CoA + acyl carrier protein -> CoA + Acetyl-ACP | unknownCompartment1 | 2.3.1.38 | FASN | -
r0691 (3R)-3-Hydroxybutanoyl-[acyl-carrier protein] + NADP+ --> Acetoacetyl-[acp] + NADPH + H+ | NADP + (R)-3-Hydroxybutanoyl-ACP <-> H + NADPH + Acetoacetyl-ACP | unknownCompartment1 | 2.3.1.85 | FASN | -
r0760 Butyryl-[acp] + Malonyl-[acyl-carrier protein] --> 3-Oxohexanoyl-[acp] + CO2 + Acyl-carrier protein | H + Malonyl-[acyl-carrier protein] + Butyryl-ACP -> CO2 + acyl carrier protein + 3-Oxohexanoyl-ACP | unknownCompartment1 | 2.3.1.85 | FASN | -
r0761 (R)-3-Hydroxyhexanoyl-[acp] + NADP+ --> 3-Oxohexanoyl-[acp] + NADPH + H+ | NADP + D-3-Hydroxyhexanoyl-ACP <-> H + NADPH + 3-Oxohexanoyl-ACP | unknownCompartment1 | 2.3.1.85 | FASN | -
r0764 Hexanoyl-[acp] + Malonyl-[acyl-carrier protein] --> 3-Oxooctanoyl-[acp] + CO2 + Acyl-carrier protein | H + Malonyl-[acyl-carrier protein] + Hexanoyl-ACP -> CO2 + acyl carrier protein + 3-Oxooctanoyl-ACP | unknownCompartment1 | 2.3.1.85 | FASN | -
r0694 (3R)-3-Hydroxyoctanoyl-[acyl-carrier protein] + NADP+ --> 3-Oxooctanoyl-[acp] + NADPH + H+ | NADP + (R)-3-Hydroxyoctanoyl-ACP <-> H + NADPH + 3-Oxooctanoyl-ACP | unknownCompartment1 | 2.3.1.85 | FASN | -
r0766 Octanoyl-[acp] + Malonyl-[acyl-carrier protein] --> 3-Oxodecanoyl-[acp] + CO2 + Acyl-carrier protein | H + Malonyl-[acyl-carrier protein] + Octanoyl-ACP -> CO2 + acyl carrier protein + 3-Oxodecanoyl-ACP | unknownCompartment1 | 2.3.1.85 | FASN | -
r0692 (3R)-3-Hydroxydecanoyl-[acyl-carrier protein] + NADP+ --> 3-Oxodecanoyl-[acp] + NADPH | NADP + (R)-3-Hydroxydecanoyl-ACP <-> H + NADPH + 3-Oxodecanoyl-ACP | unknownCompartment1 | 2.3.1.85 | FASN | -
r0768 Decanoyl-[acp] + Malonyl-[acyl-carrier protein] --> 3-Oxododecanoyl-[acp] + CO2 + Acyl-carrier protein | H + Malonyl-[acyl-carrier protein] + Decanoyl-ACP -> CO2 + acyl carrier protein + 3-Oxododecanoyl-ACP | unknownCompartment1 | 2.3.1.85 | FASN | -
r0769 (R)-3-Hydroxydodecanoyl-[acp] + NADP+ --> 3-Oxododecanoyl-[acp] + NADPH + H+ | NADP + D-3-Hydroxydodecanoyl-ACP <-> H + NADPH + 3-Oxododecanoyl-ACP | unknownCompartment1 | 2.3.1.85 | FASN | -
r0713 Dodecanoyl-[acyl-carrier protein] + Malonyl-[acyl-carrier protein] --> 3-Oxotetradecanoyl-[acp] + CO2 + Acyl-carrier protein | H + Malonyl-[acyl-carrier protein] + Dodecanoyl-ACP -> CO2 + acyl carrier protein + 3-Oxotetradecanoyl-ACP | unknownCompartment1 | 2.3.1.85 | FASN | -
r0701 (3R)-3-Hydroxytetradecanoyl-[acyl-carrier protein] + NADP+ --> 3-Oxotetradecanoyl-[acp] + NADPH + H+ | NADP + (R)-3-Hydroxytetradecanoyl-ACP <-> NADPH + 3-Oxotetradecanoyl-ACP | unknownCompartment1 | 2.3.1.85 | FASN | -
r0772 Tetradecanoyl-[acp] + Malonyl-[acyl-carrier protein] --> 3-Oxohexadecanoyl-[acp] + CO2 + Acyl-carrier protein | H + Malonyl-[acyl-carrier protein] + Myristoyl-ACP -> CO2 + acyl carrier protein + 3-Oxohexadecanoyl-ACP | unknownCompartment1 | 2.3.1.85 | FASN | -
r0696 (3R)-3-Hydroxypalmitoyl-[acyl-carrier protein] + NADP+ --> 3-Oxohexadecanoyl-[acp] + NADPH + H+ | NADP + (R)-3-Hydroxypalmitoyl-ACP <-> H + NADPH + 3-Oxohexadecanoyl-ACP | unknownCompartment1 | 2.3.1.85 | FASN | -
r0681 3R)-3-Hydroxybutanoyl-[acyl-carrier protein] --> But-2-enoyl-[acyl-carrier protein] + H2O | (R)-3-Hydroxybutanoyl-ACP <-> H2O + But-2-enoyl-ACP | unknownCompartment1 | 2.3.1.85 | FASN | -
r0682 Butyryl-[acp] + NADP+ --> But-2-enoyl-[acyl-carrier protein] + NADPH + H+ | NADP + Butyryl-ACP <-> H + NADPH + But-2-enoyl-ACP | unknownCompartment1 | 2.3.1.85 | FASN | -
r0762 (R)-3-Hydroxyhexanoyl-[acp] --> trans-Hex-2-enoyl-[acp] + H2O | D-3-Hydroxyhexanoyl-ACP <-> H2O + (2E)-Hexenoyl-ACP | unknownCompartment1 | 2.3.1.85 | FASN | -
r0763 Hexanoyl-[acp] + NADP+ --> trans-Hex-2-enoyl-[acp] + NADPH + H+ | NADP + Hexanoyl-ACP <-> H + NADPH + (2E)-Hexenoyl-ACP | unknownCompartment1 | 2.3.1.85 | FASN | -
r0695 (3R)-3-Hydroxyoctanoyl-[acyl-carrier protein] --> trans-Oct-2-enoyl-[acp] + H2O | (R)-3-Hydroxyoctanoyl-ACP <-> H2O + (2E)-Octenoyl-ACP | unknownCompartment1 | 2.3.1.85 | FASN | -
r0765 Octanoyl-[acp] + NADP+ --> trans-Oct-2-enoyl-[acp] + NADPH + H+ | NADP + Octanoyl-ACP <-> H + NADPH + (2E)-Octenoyl-ACP | unknownCompartment1 | 2.3.1.85 | FASN | -
r0693 (3R)-3-Hydroxydecanoyl-[acyl-carrier protein] --> trans-Dec-2-enoyl-[acp] + H2O | (R)-3-Hydroxydecanoyl-ACP <-> H2O + (2E)-Decenoyl-ACP | unknownCompartment1 | 2.3.1.85 | FASN | -
r0767 Decanoyl-[acp] + NADP+ --> trans-Dec-2-enoyl-[acp] + NADPH + H+ | NADP + Decanoyl-ACP <-> H + NADPH + (2E)-Decenoyl-ACP | unknownCompartment1 | 2.3.1.85 | FASN | -
r0770 (R)-3-Hydroxydodecanoyl-[acp] --> trans-Dodec-2-enoyl-[acp] + H2O | D-3-Hydroxydodecanoyl-ACP <-> H2O + (2E)-Dodecenoyl-ACP | unknownCompartment1 | 2.3.1.85 | FASN | -
r0712 Dodecanoyl-[acyl-carrier protein] + NADP+ --> trans-Dodec-2-enoyl-[acp] + NADPH + H+ | NADP + Dodecanoyl-ACP <-> H + NADPH + (2E)-Dodecenoyl-ACP | unknownCompartment1 | 2.3.1.85 | FASN | -
r0702 (3R)-3-Hydroxytetradecanoyl-[acyl-carrier protein] --> trans-Tetradec-2-enoyl-[acp] + H2O | (R)-3-Hydroxytetradecanoyl-ACP <-> H2O + (2E)-Tetradecenoyl-ACP | unknownCompartment1 | 2.3.1.85 | FASN | -
r0771 Tetradecanoyl-[acp] + NADP+ --> trans-Tetradec-2-enoyl-[acp] + NADPH + H+ | NADP + Myristoyl-ACP <-> H + NADPH + (2E)-Tetradecenoyl-ACP | unknownCompartment1 | 2.3.1.85 | FASN | -
r0697 (3R)-3-Hydroxypalmitoyl-[acyl-carrier protein] --> trans-Hexadec-2-enoyl-[acp] + H2O | (R)-3-Hydroxypalmitoyl-ACP <-> H2O + (2E)-Hexadecenoyl-ACP | unknownCompartment1 | 2.3.1.85 | FASN | -
r0773 Hexadecanoyl-[acp] + NADP+ --> trans-Hexadec-2-enoyl-[acp] + NADPH + H+ | NADP + Palmitoyl-ACP <-> H + NADPH + (2E)-Hexadecenoyl-ACP | unknownCompartment1 | 2.3.1.85 | FASN | -
FA160ACPH Hexadecanoyl-[acp] + H2O --> Acyl-carrier protein + Hexadecanoic acid | H2O + Palmitoyl-ACP -> H + Hexadecanoic acid + acyl carrier protein | unknownCompartment1 | 3.1.2.14 | FASN | -

Subsystem: FA synthesis - cytosolic